Alanine, aspartate and glutamate metabolism in Coxiella burnetii
Subsystem of 777.26 (emmamglass/Bacterial_Pathogens_GENRE_Database), a genome-scale metabolic model of Coxiella burnetii. It holds 17 reactions and 19 genes.
The model file names no subsystems; reactions are grouped by the subsystem or pathway that their identifiers have in BiGG, VMH, KEGG or MetaCyc, so a group may be only a fragment of its pathway.
The model names genes by KEGG entries, such as cbu:CBU_0629. These are probably homologs, not this organism's own genes.

reaction | equation | compartment | EC | gene rule | PMID
rxn33563_c: (S)-1-Pyrroline-5-Carboxylate:Nadp+ Oxidoreductase | 1-Pyrroline-5-carboxylate + 2 H2O + NADP ⇌ NADPH + L-Glutamate + H+ | cytosol | 1.5.1.12 | cbu:CBU_0629 | -
rxn32901_c: 1-Pyrroline-5-Carboxylate Dehydrogenase | 2 H2O + NAD + 1-Pyrroline-5-carboxylate ⇌ NADH + L-Glutamate + H+ | cytosol | 1.5.1.12 | cbu:CBU_0629 | -
rxn32371_c: Glucosamine--Fructose-6-Phosphate Aminotransferase (Isomerizing) | L-Glutamine + D-fructose-6-phosphate ⇌ D-Glucosamine phosphate + L-Glutamate | cytosol | 2.6.1.16 | red:roselon_00100 or cbs:COXBURSA331_A1985 or ade:Adeh_3959 | -
rxn19827_c: L-Glutamate:NAD+ oxidoreductase (deaminating) | H2O + NAD + L-Glutamate ⇌ NADH + NH3 + 2-Oxoglutarate + H+ | cytosol | 1.4.1.2, 1.4.1.3, 1.4.1.4 | cbu:CBU_1226 | -
rxn30355_c: 2-oxoglutarate-glutamate aminotransferase | 2-Oxoglutarate + L-Aspartate ⇌ L-Glutamate + Oxaloacetate | cytosol | 2.6.1.1 | cbs:COXBURSA331_A0630 | -
rxn19836_c: Glutamate-Ammonia Ligase | ATP + NH3 + L-Glutamate → ADP + Phosphate + L-Glutamine + H+ | cytosol | 6.3.1.2 | cbu:CBU_0503 | -
rxn30680_c: GLUN | H2O + L-Glutamine → NH3 + L-Glutamate | cytosol | 3.5.1.2, 3.5.1.38, 6.3.5.4 | haxi:HAALTHF_04080n or vba:IMCC26134_13785 or cbs:COXBURSA331_A1431 or cbu:CBU_1281 | -
rxn27889_c: GOGAT | NADP + 2 L-Glutamate ⇌ NADPH + 2-Oxoglutarate + L-Glutamine + H+ | cytosol | 1.4.1.13 | dun:FDZ78_13835 | -
rxn31885_c: 2-Oxoglutaramate amidohydrolase | 2-Oxoglutaramate + H2O ⇌ NH3 + 2-Oxoglutarate | cytosol | 3.5.1.-, 3.5.1.111, 3.5.1.3 | hgn:E6W36_08880 | -
rxn27887_c: Glutamate Dehydrogenase 2 | H2O + NADP + L-Glutamate ⇌ NADPH + NH3 + 2-Oxoglutarate + H+ | cytosol | 1.4.1.3, 1.4.1.4 | dun:FDZ78_13835 | -
rxn38046_c: AS | H2O + ATP + L-Aspartate + L-Glutamine → L-Asparagine + PPi + AMP + L-Glutamate + 2 H+ | cytosol | 6.3.5.4 | cbs:COXBURSA331_A1119 or cbs:COXBURSA331_A1110 | -
rxn34786_c: GLUDC | L-Glutamate + H+ → GABA + CO2 | cytosol | 4.1.1.15 | mpro:BJP34_25730 | -
rxn24177_c: 2-Oxosuccinamate amidohydrolase | 2-Oxosuccinamate + H2O ⇌ NH3 + Oxaloacetate | cytosol | 3.5.1.-, 3.5.1.3 | hgn:E6W36_08880 | -
rxn00278_c: L-Alanine:NAD+ oxidoreductase (deaminating) | H2O + NAD + L-Alanine ⇌ NADH + NH3 + Pyruvate + H+ | cytosol | 1.4.1.1 | cbu:CBU_1116 | -
rxn32195_c: Succinate-Semialdehyde Dehydrogenase (Nad(P)+) | 4-Oxobutanoate + H2O + NADP ⇌ NADPH + Succinate + 2 H+ | cytosol | 1.2.1.16, 1.2.1.79 | cbu:CBU_1204 | -
rxn31894_c: Succinate-semialdehyde dehydrogenase | H2O + NAD + 4-Oxobutanoate ⇌ NADH + Succinate + 2 H+ | cytosol | 1.2.1.16, 1.2.1.24 | cbu:CBU_1204 | -
rxn32053_c: L-ASPARTATE-OXIDASE-RXN | H2O + O2 + L-Aspartate → NH3 + H2O2 + Oxaloacetate | cytosol | 1.4.3.16, 1.4.3.2 | cbu:CBU_0101 | -